Pentose phosphate pathway in Bifidobacterium longum subsp. longum F8
Subsystem of Path2Models BMID000000142705, a genome-scale metabolic model of Bifidobacterium longum subsp. longum F8. It holds 16 reactions and 16 genes.
The model assigns no subsystems; reactions are grouped by the KEGG pathway of their KEGG reaction, so a group may be only a fragment of its pathway. Arrows are two-way because the pipeline did not curate directions.

reaction | equation | compartment | EC | gene rule | PMID
D-fructose-1,6-bisphosphate D-glyceraldehyde-3-phosphate-lyase (glycerone-phosphate-forming) | D-fructofuranose 1,6-bisphosphate(4-) ⇌ D-glyceraldehyde 3-phosphate + glycerone phosphate | intracellular | 4.1.2.13 | BIL_18580 | -
Sedoheptulose-7-phosphate:D-glyceraldehyde-3-phosphate glycolaldehyde transferase | sedoheptulose 7-phosphate(2-) + D-glyceraldehyde 3-phosphate ⇌ D-xylulose 5-phosphate(2-) + D-ribose 5-phosphate | intracellular | 2.2.1.1 | BIL_09360 | -
ATP:D-ribose-5-phosphate diphosphotransferase | H(+) + AMP + 5-phosphoribosyl diphosphate ⇌ ATP + D-ribose 5-phosphate | intracellular | 2.7.6.1 | BIL_11940 or BIL_17360 | -
ATP:D-ribose 5-phosphotransferase | H(+) + ADP + D-ribose 5-phosphate ⇌ ATP + beta-D-ribose | intracellular | 2.7.1.15 | BIL_02060 or BIL_02160 or BIL_07990 | -
D-ribose-5-phosphate aldose-ketose-isomerase | D-ribulose 5-phosphate(2-) ⇌ D-ribose 5-phosphate | intracellular | 5.3.1.20, 5.3.1.6 | BIL_03930 | -
D-Ribose 1,5-phosphomutase | alpha-D-ribose 1-phosphate(2-) ⇌ D-ribose 5-phosphate | intracellular | 5.4.2.2, 5.4.2.7 | BIL_03870 | -
D-Ribulose-5-phosphate 3-epimerase | D-xylulose 5-phosphate(2-) ⇌ D-ribulose 5-phosphate(2-) | intracellular | 5.1.3.1 | BIL_09730 | -
6-phospho-D-gluconate:NADP+ 2-oxidoreductase (decarboxylating) | CO(2) + D-ribulose 5-phosphate(2-) + NADPH ⇌ 6-phosphonatooxy-D-gluconate + NADP(+) | intracellular | 1.1.1.-, 1.1.1.44 | BIL_17610 | -
6-Phospho-D-glucono-1,5-lactone lactonohydrolase | H2O + 6-O-phosphono-D-glucono-1,5-lactone ⇌ H(+) + 6-phosphonatooxy-D-gluconate | intracellular | 3.1.1.31 | BIL_17600 | -
ATP:D-Gluconate 6-phosphotransferase | H(+) + 6-phosphonatooxy-D-gluconate + ADP ⇌ ATP + D-gluconate | intracellular | 2.7.1.12 | BIL_19320 | -
D-glucose-6-phosphate:NADP+ 1-oxidoreductase | H(+) + 6-O-phosphono-D-glucono-1,5-lactone + NADPH ⇌ NADP(+) + beta-D-glucose 6-phosphate(2-) | intracellular | 1.1.1.49 | BIL_17580 | -
alpha-D-Glucose 6-phosphate ketol-isomerase | alpha-D-glucose 6-phosphate(2-) ⇌ beta-D-glucose 6-phosphate(2-) | intracellular | 5.1.3.15, 5.3.1.9 | BIL_15370 | -
D-Fructose 6-phosphate:D-glyceraldehyde-3-phosphate glycolaldehyde transferase | D-xylulose 5-phosphate(2-) + D-erythrose 4-phosphate(2-) ⇌ D-glyceraldehyde 3-phosphate + beta-D-fructofuranose 6-phosphate(2-) | intracellular | 2.2.1.1 | BIL_09360 | -
sedoheptulose-7-phosphate:D-glyceraldehyde-3-phosphate glyceronetransferase | D-erythrose 4-phosphate(2-) + beta-D-fructofuranose 6-phosphate(2-) ⇌ sedoheptulose 7-phosphate(2-) + D-glyceraldehyde 3-phosphate | intracellular | 2.2.1.2 | BIL_09350 | -
alpha-D-Glucose 6-phosphate ketol-isomerase | beta-D-fructofuranose 6-phosphate(2-) ⇌ alpha-D-glucose 6-phosphate(2-) | intracellular | 5.3.1.9 | BIL_15370 | -
R02750 | H(+) + 2-deoxy-D-ribofuranose 5-phosphate(2-) + ADP ⇌ ATP + Deoxyribose | intracellular | 2.7.1.15 | BIL_02060 or BIL_02160 or BIL_07990 | -

Genes: BIL_18580, BIL_15370, BIL_02060, BIL_02160, BIL_07990, BIL_11940, BIL_17360, BIL_09360, BIL_03930, BIL_09730, BIL_17610, BIL_17600, BIL_17580, BIL_19320, BIL_09350, BIL_03870